One subsystem of R_intestinalis_L182 (cumbof/muODE), a genome-scale metabolic model of an organism or community that the file does not name: 4 reactions and 4 genes.

1. L-Glutamate:ammonia ligase (ADP-forming), EC 6.3.1.2
   NH3 + ATP + L-Glutamate -> Phosphate + H+ + ADP + L-Glutamine  (cytosol)
   Genes: LR027880_1_2886 or LR027880_1_569

2. L-Aspartate ammonia-lyase, EC 3.5.1.38, 3.5.1.1
   L-Aspartate -> NH3 + Fumarate  (cytosol)
   Genes: LR027880_1_3076 or LR027880_1_1549

3. glutamine synthetase, putative, EC 6.3.1.2
   NH3 + ATP + Undecaprenyl-diphospho-N-acetylmuramoyl-(N-acetylglucosamine)-L-alanyl-D-glutamyl-L-lysyl-D-alanyl-D-alanine -> Phosphate + H+ + ADP + Undecaprenyl-diphospho-N-acetylmuramoyl-(N-acetylglucosamine)-L-alanyl-D-glutaminyl-L-lysyl-D-alanyl-D-alanine  (cytosol)
   Genes: LR027880_1_2886 or LR027880_1_569

4. glutamine synthetase, putative, EC 6.3.1.2
   NH3 + ATP + Undecaprenyl-diphospho-N-acetylmuramoyl--N-acetylglucosamine-L-ala-D-glu-meso-2-6-diaminopimeloyl-D-ala-D-ala -> Phosphate + H+ + ADP + Undecaprenyl-diphospho-N-acetylmuramoyl-(N-acetylglucosamine)-L-alanyl-D-glutaminyl-meso-2,6-diaminopimeloyl-D-alanyl-D-alanine  (cytosol)
   Genes: LR027880_1_2886 or LR027880_1_569

Genes: LR027880_1_2886, LR027880_1_569, LR027880_1_3076, LR027880_1_1549

Subsystem: L-aspartate degradation III (anaerobic)